Path2Models BMID000000141001: Streptomycin biosynthesis
Organism: Maribacter sp. (strain HTCC2170 / KCCM 42371)
5 reactions and 13 genes.
The model assigns no subsystems; reactions are grouped by the KEGG pathway of their KEGG reaction, so a group may be only a fragment of its pathway. Arrows are two-way because the pipeline did not curate directions.

1. ATP:D-glucose 6-phosphotransferase (MNXR2720_i), EC 2.7.1.1, 2.7.1.2
   H(+) + beta-D-glucose 6-phosphate(2-) + ADP <-> ATP + D-glucopyranose  (intracellular)
   Genes: FB2170_06640 or FB2170_07529 or FB2170_17456

2. dTDP-6-deoxy-L-talose:NADP+ 4-oxidoreductase (MNXR19172_i), EC 1.1.1.133, 1.1.1.134
   H(+) + dTDP-4-dehydro-6-deoxy-L-mannose(2-) + NADPH <-> NADP(+) + dTDP-6-deoxy-beta-L-mannose  (intracellular)
   Genes: FB2170_05800 or FB2170_15138 or MetaCyc_GH3X_1433_MONOMER

3. dTDP-4-dehydro-6-deoxy-D-glucose 3,5-epimerase (MNXR20325_i), EC 5.1.3.13
   dTDP-4-dehydro-6-deoxy-L-mannose(2-) <-> dTDP-4-dehydro-6-deoxy-alpha-D-glucose  (intracellular)
   Genes: FB2170_05805 or MetaCyc_GH3X_1434_MONOMER

4. dTDPglucose 4,6-hydro-lyase (MNXR5009_i), EC 4.2.1.46
   H2O + dTDP-4-dehydro-6-deoxy-alpha-D-glucose <-> dTDP-alpha-D-glucose  (intracellular)
   Genes: FB2170_05735 or FB2170_05815 or MetaCyc_GH3X_1436_MONOMER

5. dTTP:alpha-D-glucose-1-phosphate thymidylyltransferase (MNXR31449_i), EC 2.7.7.24, 2.7.7.33
   H(+) + diphosphate(3-) + dTDP-alpha-D-glucose <-> H(+) + dTTP(3-) + alpha-D-glucose 1-phosphate(2-)  (intracellular)
   Genes: FB2170_05810 or MetaCyc_GH3X_1435_MONOMER